Membrane Lipid Metabolism in an organism or community that the file does not name
Subsystem of ModelinRefCondition_4ahmmp (SystemsBioinformatics/cbmpy), a genome-scale metabolic model of an organism or community that the file does not name. It holds 3 reactions.
The model file names no subsystems; reactions are grouped by the subsystem or pathway that their identifiers have in BiGG, VMH, KEGG or MetaCyc, so a group may be only a fragment of its pathway.

1. beta-ketoacyl-ACP synthase, EC 2.3.1.-, 2.3.1.179, 2.3.1.180
   H+ + Malonyl-[acyl-carrier protein] + Acetyl-ACP => CO2 + Acetoacetyl-ACP + acyl carrier protein  (cytosol)

2. Malonyl-CoA-ACP transacylase, EC 2.3.1.-, 2.3.1.0, 2.3.1.39
   acyl carrier protein + Malonyl-CoA <=> Malonyl-[acyl-carrier protein] + CoA  (cytosol)

3. beta-ketoacyl-ACP synthase (2), EC 2.3.1.180
   H+ + Malonyl-[acyl-carrier protein] + Acetyl-CoA => CO2 + Acetoacetyl-ACP + CoA  (cytosol)